Xenobiotic tolerance in an organism or community that the file does not name
Subsystem of Bacteroides_carvme_gapfilled_arul (Aruldoss-Immanuel/Community_model), a genome-scale metabolic model of an organism or community that the file does not name. It holds 11 reactions and 4 genes.
The model file names no subsystems; reactions are grouped by the subsystem or pathway that their identifiers have in BiGG, VMH, KEGG or MetaCyc, so a group may be only a fragment of its pathway.

reaction | equation | compartment | EC | gene rule | PMID
TNT nitroreductase 4 Hydroxylamino 2 6 dinitrotoluene | H+ + 2 Nicotinamide adenine dinucleotide phosphate - reduced + 2 4 6 Trinitrotoluene → 4 Hydroxylamino 2 6 dinitrotoluene + H2O + 2 Nicotinamide adenine dinucleotide phosphate | cytosol | - | QMW89006_1 | -
2 4 6 dinitrotoluene meisenheimer dihydrideTNT derived hydroxylamines condensation | 4 Hydroxylamino 2 6 dinitrotoluene + 2 4 6 trinitrotoluene Meisenheimer dihydride complex → N N bis 3 5 dinitrotolyl amine + H2O + Nitrite | cytosol | - | none (spontaneous) | -
N N bis 3 5 dinitrotolyl  amine extrusion pump | N N bis 3 5 dinitrotolyl amine [cytosol] + H+ [periplasm] → N N bis 3 5 dinitrotolyl amine [extracellular space] + H+ [cytosol] | several | - | QMW87909_1 and QMW87910_1 and QMW89324_1 | -
TNT nitroreductase 4 Hydroxylamino 2 6 dinitrotoluene | H+ + 2 Nicotinamide adenine dinucleotide - reduced + 2 4 6 Trinitrotoluene → 4 Hydroxylamino 2 6 dinitrotoluene + H2O + 2 Nicotinamide adenine dinucleotide | cytosol | - | QMW89006_1 | -
TNT nitroreductase 2 Hydroxylamino 4 6 dinitrotoluene | H+ + 2 Nicotinamide adenine dinucleotide phosphate - reduced + 2 4 6 Trinitrotoluene → 2 Hydroxylamino 4 6 dinitrotoluene + H2O + 2 Nicotinamide adenine dinucleotide phosphate | cytosol | - | QMW89006_1 | -
2 4 6 dinitrotoluene meisenheimer dihydrideTNT derived hydroxylamines condensation | 2 Hydroxylamino 4 6 dinitrotoluene + 2 4 6 trinitrotoluene Meisenheimer dihydride complex → N 2 methyl 3 5 dinitrophenyl 4 methyl 3 5 dinitroaniline + H2O + Nitrite | cytosol | - | none (spontaneous) | -
N  2 methyl 3 5 dinitrophenyl  4 methyl 3 5 dinitroaniline extrusion pump | N 2 methyl 3 5 dinitrophenyl 4 methyl 3 5 dinitroaniline [cytosol] + H+ [periplasm] → N 2 methyl 3 5 dinitrophenyl 4 methyl 3 5 dinitroaniline [extracellular space] + H+ [cytosol] | several | - | QMW87909_1 and QMW87910_1 and QMW89324_1 | -
TNT nitroreductase 2 Hydroxylamino 4 6 dinitrotoluene | H+ + 2 Nicotinamide adenine dinucleotide - reduced + 2 4 6 Trinitrotoluene → 2 Hydroxylamino 4 6 dinitrotoluene + H2O + 2 Nicotinamide adenine dinucleotide | cytosol | - | QMW89006_1 | -
TNT nitroreductase Meisenheimer monohydride complex forming | H+ + Nicotinamide adenine dinucleotide phosphate - reduced + 2 2 4 6 Trinitrotoluene → Nicotinamide adenine dinucleotide phosphate + 2 2 4 6 Trinitrotoluene Meisenheimer monohydride complex | cytosol | - | - | -
TNT nitroreductase Meisenheimer dihydride complex forming | H+ + Nicotinamide adenine dinucleotide phosphate - reduced + 2 2 4 6 Trinitrotoluene Meisenheimer monohydride complex → Nicotinamide adenine dinucleotide phosphate + 2 2 4 6 trinitrotoluene Meisenheimer dihydride complex | cytosol | - | - | -
2 4 6 trinitrotoluene extrusion pump | H+ [periplasm] + 2 4 6 Trinitrotoluene [cytosol] → H+ [cytosol] + 2 4 6 Trinitrotoluene [extracellular space] | several | - | QMW87909_1 and QMW87910_1 and QMW89324_1 | -